Pathway: Phenylalanine metabolism - Mycobacterium avium subsp. paratuberculosis K-10
KEGG pathway mpa00360
Organism: Mycobacterium avium subsp. paratuberculosis K-10 (Prokaryotes > Bacteria > Actinomycetota > Mycobacterium)
The steps and any description are KEGG's general ones. This genome's genes are matched to them by orthology.
Class: Metabolism > Amino acid metabolism

[Trans-cinnamate degradation, trans-cinnamate => acetyl-CoA (module M00545, complete in this genome)]
1. trans-Cinnamate => cis-3-(3-Carboxyethenyl)-3,5-cyclohexadiene-1,2-diol. trans-Cinnamate + Oxygen + NADH + H+ <=> cis-3-(3-Carboxyethenyl)-3,5-cyclohexadiene-1,2-diol + NAD+ (R06783, EC 1.14.12.19). Catalysed by 3-phenylpropionate/trans-cinnamate dioxygenase ferredoxin reductase component: MAP_1579c.
2. cis-3-(3-Carboxyethenyl)-3,5-cyclohexadiene-1,2-diol => trans-2,3-Dihydroxycinnamate. Reaction R06785. No gene is listed for this step.
3. From the substrate of step 1: trans-Cinnamate => trans-3-Hydroxycinnamate. Reaction R06781. No gene is listed for this step.
4. trans-3-Hydroxycinnamate => trans-2,3-Dihydroxycinnamate. trans-3-Hydroxycinnamate + Oxygen + NADH + H+ <=> trans-2,3-Dihydroxycinnamate + H2O + NAD+ (R06787, EC 1.14.13.127). Catalysed by 3-(3-hydroxy-phenyl)propionate hydroxylase: MAP_0694.
5. trans-2,3-Dihydroxycinnamate => 2-Hydroxy-6-ketononatrienedioate. trans-2,3-Dihydroxycinnamate + Oxygen <=> 2-Hydroxy-6-ketononatrienedioate (R06788, EC 1.13.11.16). Catalysed by 2,3-dihydroxyphenylpropionate 1,2-dioxygenase: mhpB (MAP_0695).
6. 2-Hydroxy-6-ketononatrienedioate => 2-Hydroxy-2,4-pentadienoate. 2-Hydroxy-6-ketononatrienedioate + H2O <=> 2-Hydroxy-2,4-pentadienoate + Fumarate (R06789, EC 3.7.1.14). Catalysed by 2-hydroxy-6-oxonona-2,4-dienedioate hydrolase: MAP_0693, MAP_0740c.
7. 2-Hydroxy-2,4-pentadienoate => 4-Hydroxy-2-oxopentanoate. 2-Hydroxy-2,4-pentadienoate + H2O <=> 4-Hydroxy-2-oxopentanoate (R02601, EC 4.2.1.80). Catalysed by 2-keto-4-pentenoate hydratase: MAP_0531.
8. 4-Hydroxy-2-oxopentanoate => Acetaldehyde. Acetaldehyde + Pyruvate <=> 4-Hydroxy-2-oxopentanoate (R00750, EC 4.1.3.39). Catalysed by 4-hydroxy 2-oxovalerate aldolase: MAP_0533.
9. Acetaldehyde <=> Acetyl-CoA. Acetaldehyde + CoA + NAD+ <=> Acetyl-CoA + NADH + H+ (R00228, EC 1.2.1.10). Catalysed by acetaldehyde dehydrogenase: MAP_0532.

[Further reactions]
- 2-(1,2-Epoxy-1,2-dihydrophenyl)acetyl-CoA <=> 2-Oxepin-2(3H)-ylideneacetyl-CoA (R09837, EC 5.3.3.18). Catalysed by 2-(1,2-epoxy-1,2-dihydrophenyl)acetyl-CoA isomerase: echA10 (MAP_2397).
- 3-Oxo-5,6-dehydrosuberyl-CoA => 5-Carboxy-2-pentenoyl-CoA. 3-Oxo-5,6-dehydrosuberyl-CoA + CoA <=> 5-Carboxy-2-pentenoyl-CoA + Acetyl-CoA (R09839, EC 2.3.1.223). Catalysed by 2-(1,2-epoxy-1,2-dihydrophenyl)acetyl-CoA isomerase: echA10.
- 5-Carboxy-2-pentenoyl-CoA => (3S)-3-Hydroxyadipyl-CoA. 5-Carboxy-2-pentenoyl-CoA + H2O <=> (3S)-3-Hydroxyadipyl-CoA (R06942, EC 4.2.1.17). Catalysed by enoyl-CoA hydratase: echA8 (MAP_1017c), echA12 (MAP_1197), echA14 (MAP_2306), echA17 (MAP_3087c).
- (3S)-3-Hydroxyadipyl-CoA => 3-Oxoadipyl-CoA. (3S)-3-Hydroxyadipyl-CoA + NAD+ <=> 3-Oxoadipyl-CoA + NADH + H+ (R06941, EC 1.1.1.157). Catalysed by 3-hydroxybutyryl-CoA dehydrogenase: fadB2 (MAP_3962).
- 3-(2,3-Dihydroxyphenyl)propanoate => 2-Hydroxy-6-oxonona-2,4-diene-1,9-dioate. 3-(2,3-Dihydroxyphenyl)propanoate + Oxygen <=> 2-Hydroxy-6-oxonona-2,4-diene-1,9-dioate (R04376, EC 1.13.11.16). Catalysed by 2,3-dihydroxyphenylpropionate 1,2-dioxygenase: mhpB.
- 2-Hydroxy-6-oxonona-2,4-diene-1,9-dioate => Succinate + 2-Hydroxy-2,4-pentadienoate. 2-Hydroxy-2,4-pentadienoate + Succinate <=> 2-Hydroxy-6-oxonona-2,4-diene-1,9-dioate + H2O (R02603, EC 3.7.1.14). Catalysed by 2-hydroxy-6-oxonona-2,4-dienedioate hydrolase: MAP_0693, MAP_0740c.
- 3-(3-Hydroxyphenyl)propanoic acid => 3-(2,3-Dihydroxyphenyl)propanoate. 3-(3-Hydroxyphenyl)propanoic acid + Oxygen + NADH + H+ <=> 3-(2,3-Dihydroxyphenyl)propanoate + H2O + NAD+ (R06786, EC 1.14.13.127). Catalysed by 3-(3-hydroxy-phenyl)propionate hydroxylase: MAP_0694.
- Phenylpropanoate => cis-3-(Carboxy-ethyl)-3,5-cyclo-hexadiene-1,2-diol. Phenylpropanoate + Oxygen + NADH + H+ <=> cis-3-(Carboxy-ethyl)-3,5-cyclo-hexadiene-1,2-diol + NAD+ (R06782, EC 1.14.12.19). Catalysed by 3-phenylpropionate/trans-cinnamate dioxygenase ferredoxin reductase component: MAP_1579c.
- Phenylpyruvate <=> L-Phenylalanine. L-Phenylalanine + 2-Oxoglutarate <=> Phenylpyruvate + L-Glutamate (R00694, EC 2.6.1.9). Catalysed by histidinol-phosphate aminotransferase: hisC2 (MAP_0252c), hisC (MAP_1294), cobC (MAP_1983c), MAP_4211.
- Phenylacetaldehyde <=> Phenylacetic acid. Phenylacetaldehyde + NAD+ + H2O <=> Phenylacetic acid + NADH + H+ (R02536, EC 1.2.1.39). Catalysed by phenylacetaldehyde dehydrogenase: MAP_2084.
- 2-Phenylacetamide => Phenylacetic acid. 2-Phenylacetamide + H2O <=> Phenylacetic acid + Ammonia (R02540, EC 3.5.1.4). Catalysed by amidase: MAP_0581c, amiA2 (MAP_2143), amiB2 (MAP_2509c), amiC (MAP_2954c).
- L-Phenylalanine => 2-Phenylacetamide. L-Phenylalanine + Oxygen <=> 2-Phenylacetamide + CO2 (R00698, EC 1.11.1.21). Catalysed by catalase-peroxidase: katG (MAP_1668c).
- Phenethylamine <=> Phenylacetaldehyde. Phenethylamine + Oxygen + H2O <=> Phenylacetaldehyde + Ammonia + Hydrogen peroxide (R02613, EC 1.4.3.4). Catalysed by monoamine oxidase: MAP_3228.

[Modules complete in this genome]
- Trans-cinnamate degradation, trans-cinnamate => acetyl-CoA (M00545)
